Exchange in an organism or community that the file does not name (part 4 of 9)
Subsystem of Model Exported from COBRA Toolbox (llvdrhau/Alquimia_Biorefinery_design_and_optimisation), a genome-scale metabolic model of an organism or community that the file does not name. It holds 1301 reactions and 810 genes.

408. L-Serine:pyruvate aminotransferase (rxn00422_c0), EC 2.6.1.51
   Pyruvate + L-Serine <-> L-Alanine + Hydroxypyruvate  (cytoplasm)
   Genes: Propionibacterium_acidipropionici_55737.CDS.2639

409. L-alanine transport in via proton symport (rxn05496_c0)
   L-Alanine (S_cpd00035_ext) + H+ (S_cpd00067_ext) <-> L-Alanine (S_cpd00035_c0) + H+ (S_cpd00067_c0)  (cytoplasm)
   Genes: Transporters_added_without_gene_assignment

410. rxn05109 (rxn05109_c0), EC 2.3.1.182
   H2O + Pyruvate + Acetyl-CoA -> CoA + H+ + D-Citramalate  (cytoplasm)
   Genes: Propionibacterium_acidipropionici_55737.CDS.266

411. (R)-2-Methylmalate hydro-lyase (rxn02749_c0), EC 4.2.1.35
   D-Citramalate <-> H2O + Citraconate  (cytoplasm)
   Genes: Propionibacterium_acidipropionici_55737.CDS.272 and Propionibacterium_acidipropionici_55737.CDS.271

412. rxn02751 (rxn02751_c0)
   H2O + Citraconate <-> D-erythro-3-Methylmalate  (cytoplasm)
   Genes: Propionibacterium_acidipropionici_55737.CDS.272 and Propionibacterium_acidipropionici_55737.CDS.271

413. rxn00735 (rxn00735_c0), EC 1.1.1.85
   NADH + CO2 + 2-Oxobutyrate <-> NAD + D-erythro-3-Methylmalate  (cytoplasm)
   Genes: Propionibacterium_acidipropionici_55737.CDS.264

414. L-Aspartate-4-semialdehyde hydro-lyase (adding pyruvate and (rxn01644_c0), EC 4.2.1.52
   Pyruvate + L-Aspartate4-semialdehyde -> 2 H2O + H+ + Dihydrodipicolinate  (cytoplasm)
   Genes: Propionibacterium_acidipropionici_55737.CDS.3312

415. 2,3,4,5-Tetrahydrodipicolinate:NADP+ oxidoreductase (rxn02929_c0), EC 1.3.1.26
   NADP + tetrahydrodipicolinate <-> NADPH + H+ + Dihydrodipicolinate  (cytoplasm)
   Genes: Propionibacterium_acidipropionici_55737.CDS.891

416. sucrose transport via PEP:Pyr PTS (rxn05655_c0)
   Phosphoenolpyruvate + Sucrose <-> Pyruvate + 6-Phosphosucrose  (cytoplasm)
   Genes: (Propionibacterium_acidipropionici_55737.CDS.2897 or Propionibacterium_acidipropionici_55737.CDS.2534) and Propionibacterium_acidipropionici_55737.CDS.2899 and Propionibacterium_acidipropionici_55737.CDS.403

417. Pyruvate transport via proton symport (rxn05469_c0)
   Pyruvate (S_cpd00020_ext) + H+ (S_cpd00067_ext) <-> Pyruvate (S_cpd00020_c0) + H+ (S_cpd00067_c0)  (cytoplasm)
   Genes: Transporters_added_without_gene_assignment

418. N-acetyl-D-mannosamine transport via PTS (rxn10183_c0)
   Phosphoenolpyruvate + N-Acetyl-D-mannosamine <-> Pyruvate + N-Acetylmannosamine 6-phosphate  (cytoplasm)
   Genes: (Propionibacterium_acidipropionici_55737.CDS.2897 or Propionibacterium_acidipropionici_55737.CDS.2534) and Propionibacterium_acidipropionici_55737.CDS.2899 and Propionibacterium_acidipropionici_55737.CDS.2535

419. N-acetyl-D-mannosamine transport via PTS (rxnnew47_c0)
   Phosphoenolpyruvate + N-Acetyl-D-chondrosamine <-> Pyruvate + N-Acetyl-D-galactosamine 6-phosphate  (cytoplasm)
   Genes: (Propionibacterium_acidipropionici_55737.CDS.2897 or Propionibacterium_acidipropionici_55737.CDS.2534) and Propionibacterium_acidipropionici_55737.CDS.2899 and Propionibacterium_acidipropionici_55737.CDS.2535

420. N-Acetyl-D-glucosamine 6-phosphate 2-epimerase (rxn01506_c0), EC 5.1.3.9
   N-Acetyl-D-glucosamine 6-phosphate <-> N-Acetylmannosamine 6-phosphate  (cytoplasm)
   Genes: Propionibacterium_acidipropionici_55737.CDS.2210

421. Sucrose 6-phosphate fructohydrolase (rxn02760_c0), EC 3.2.1.26
   H2O + 6-Phosphosucrose <-> D-glucose-6-phosphate + D-Fructose  (cytoplasm)
   Genes: Propionibacterium_acidipropionici_55737.CDS.1973

422. D-Glucose-6-phosphate:NADP+ 1-oxoreductase (rxn00604_c0), EC 1.1.1.363, 1.1.1.49
   NADP + D-glucose-6-phosphate <-> NADPH + H+ + 6-phospho-D-glucono-1-5-lactone  (cytoplasm)
   Genes: Propionibacterium_acidipropionici_55737.CDS.987

423. beta-D-Glucose-6-phosphate:NADP+ 1-oxoreductase (rxn01975_c0), EC 1.1.1.49
   NADP + beta-D-Glucose 6-phosphate <-> NADPH + H+ + 6-phospho-D-glucono-1-5-lactone  (cytoplasm)
   Genes: Propionibacterium_acidipropionici_55737.CDS.987

424. 6-Phospho-D-glucono-1,5-lactone lactonohydrolase (rxn01476_c0), EC 3.1.1.31
   H2O + 6-phospho-D-glucono-1-5-lactone -> H+ + 6-Phospho-D-gluconate  (cytoplasm)
   Genes: Propionibacterium_acidipropionici_55737.CDS.989

425. 6-Phospho-D-gluconate:NADP+ 2-oxidoreductase (decarboxylating) (rxn01115_c0), EC 1.1.1.351, 1.1.1.44
   NADP + 6-Phospho-D-gluconate -> NADPH + CO2 + D-Ribulose5-phosphate  (cytoplasm)
   Genes: Propionibacterium_acidipropionici_55737.CDS.3400 or Propionibacterium_acidipropionici_55737.CDS.1013

426. ATP:D-ribulose 5-phosphotransferase (rxn01114_c0), EC 2.7.1.16, 2.7.1.47
   ATP + D-Ribulose <-> ADP + D-Ribulose5-phosphate  (cytoplasm)
   Genes: Propionibacterium_acidipropionici_55737.CDS.845 or Propionibacterium_acidipropionici_55737.CDS.3285 or Propionibacterium_acidipropionici_55737.CDS.3287 or Propionibacterium_acidipropionici_55737.CDS.1613 or Propionibacterium_acidipropionici_55737.CDS.1709

427. D-Ribulose-5-phosphate 3-epimerase (rxn01116_c0), EC 5.1.3.1
   D-Ribulose5-phosphate <-> D-Xylulose5-phosphate  (cytoplasm)
   Genes: Propionibacterium_acidipropionici_55737.CDS.501

428. ATP:D-xylulose 5-phosphotransferase (rxn01199_c0), EC 2.7.1.17
   ATP + D-Lyxulose <-> ADP + D-Xylulose5-phosphate  (cytoplasm)
   Genes: Propionibacterium_acidipropionici_55737.CDS.2192

429. L-ribulose-5-phosphate 4-epimerase (rxn04082_c0), EC 5.1.3.4
   L-ribulose-5-phosphate <-> D-Xylulose5-phosphate  (cytoplasm)
   Genes: Propionibacterium_acidipropionici_55737.CDS.830

430. D-Fructose 6-phosphate:D-glyceraldehyde-3-phosphate glycolaldehyde (rxn00785_c0), EC 2.2.1.1
   D-fructose-6-phosphate + Glyceraldehyde3-phosphate <-> D-Xylulose5-phosphate + D-Erythrose4-phosphate  (cytoplasm)
   Genes: Propionibacterium_acidipropionici_55737.CDS.3288 or Propionibacterium_acidipropionici_55737.CDS.2493

431. D-erythrose 4-phosphate:NAD+ oxidoreductase (rxn01331_c0), EC 1.2.1.72
   H2O + NAD + D-Erythrose4-phosphate -> NADH + 2 H+ + 4-Phosphoerythronate  (cytoplasm)
   Genes: Propionibacterium_acidipropionici_55737.CDS.3456 or Propionibacterium_acidipropionici_55737.CDS.3141

432. Sedoheptulose-7-phosphate:D-glyceraldehyde-3-phosphate (rxn01333_c0), EC 2.2.1.2
   Glyceraldehyde3-phosphate + Sedoheptulose7-phosphate <-> D-fructose-6-phosphate + D-Erythrose4-phosphate  (cytoplasm)
   Genes: Propionibacterium_acidipropionici_55737.CDS.2099 or Propionibacterium_acidipropionici_55737.CDS.3084

433. D-Mannose-6-phosphate ketol-isomerase (rxn00559_c0), EC 5.3.1.8
   D-mannose-6-phosphate <-> D-fructose-6-phosphate  (cytoplasm)
   Genes: Propionibacterium_acidipropionici_55737.CDS.2445 or Propionibacterium_acidipropionici_55737.CDS.2984

434. beta-D-Glucose 6-phosphate ketol-isomerase (rxn02380_c0), EC 5.3.1.9
   beta-D-Glucose 6-phosphate <-> D-fructose-6-phosphate  (cytoplasm)
   Genes: Propionibacterium_acidipropionici_55737.CDS.2736

435. Allulose 6-phosphate epimerase (rxn08118_c0), EC 5.1.3.-
   Allulose 6-phosphate <-> D-fructose-6-phosphate  (cytoplasm)
   Genes: Propionibacterium_acidipropionici_55737.CDS.501

436. D-Arabinose-5-phosphate ketol-isomerase (rxn01117_c0), EC 5.3.1.13
   D-Arabinose5-phosphate <-> D-Ribulose5-phosphate  (cytoplasm)
   Genes: Propionibacterium_acidipropionici_55737.CDS.1677

437. 3,4-Dihydroxy-2-butanone 4-phosphate synthase (rxn05040_c0), EC 4.1.99.12
   D-Ribulose5-phosphate -> Formate + H+ + 3-4-dihydroxy-2-butanone4-phosphate  (cytoplasm)
   Genes: Propionibacterium_acidipropionici_55737.CDS.1146

438. 6,7-Dimethyl-8-(1-D-ribityl)lumazine:6,7-dimethyl-8-(1-D-ribityl) (rxn03080_c0), EC 2.5.1.78
   4-1-D-Ribitylamino-5-aminouracil + 3-4-dihydroxy-2-butanone4-phosphate <-> 2 H2O + Phosphate + H+ + 6-7-Dimethyl-8-1-D-ribityllumazine  (cytoplasm)
   Genes: Propionibacterium_acidipropionici_55737.CDS.1145

439. 6,7-Dimethyl-8-(1-D-ribityl)lumazine:6,7-dimethyl-8-(1-D-ribityl) (rxn00048_c0), EC 2.5.1.9
   2 6-7-Dimethyl-8-1-D-ribityllumazine -> Riboflavin + 4-1-D-Ribitylamino-5-aminouracil  (cytoplasm)
   Genes: Propionibacterium_acidipropionici_55737.CDS.1147

440. ATP:riboflavin 5'-phosphotransferase (rxn00392_c0), EC 2.7.1.26
   ATP + Riboflavin <-> ADP + FMN  (cytoplasm)
   Genes: Propionibacterium_acidipropionici_55737.CDS.894

441. ATP:FMN adenylyltransferase (rxn00122_c0), EC 2.7.7.2
   ATP + FMN -> PPi + FAD  (cytoplasm)
   Genes: Propionibacterium_acidipropionici_55737.CDS.894

442. FMNH2:NADP+ oxidoreductase (rxn03975_c0), EC 1.5.1.-, 1.5.1.29, 1.5.1.38
   NADPH + FMN + H+ -> NADP + FMNH2  (cytoplasm)
   Genes: Propionibacterium_acidipropionici_55737.CDS.1343

443. cob(II)yrinic acid-a,c-diamide:FMN oxidoreductase (rxn11650_c0), EC 1.16.8.1
   FMNH2 + 2 Cob(II)yrinate diamide <-> FMN + 2 H+ + 2 Cob(I)yrinate diamide  (cytoplasm)
   Genes: Propionibacterium_acidipropionici_55737.CDS.2978

444. FMNH2:NAD+ oxidoreductase (rxn03974_c0), EC 1.5.1.-, 1.5.1.29, 1.5.1.39
   NADH + FMN + H+ -> NAD + FMNH2  (cytoplasm)
   Genes: Propionibacterium_acidipropionici_55737.CDS.1343

445. BluB reaction, substitued with fumarate and succinate for presumed anaerobic reaction, balanced with water and H+ (rxnnew78_c0)
   2 H2O + Fumarate + FMNH2 -> Succinate + 2 H+ + D-Erythrose4-phosphate + Dimethylbenzimidazole + Dialurate  (cytoplasm)
   Genes: Propionibacterium_acidipropionici_55737.CDS.2978

446. O-succinylhomoserine lyase (methanethiol) (rxn09948_c0), EC 4.2.99.9
   MTTL + O-Succinyl-L-homoserine <-> Succinate + L-Methionine + H+  (cytoplasm)
   Genes: Propionibacterium_acidipropionici_55737.CDS.2927

447. L-methionine:oxidized-thioredoxin S-oxidoreductase (rxn06077_c0), EC 1.8.4.13, 1.8.4.14
   H2O + L-Methionine + trdox <-> L-Methionine S-oxide + trdrd  (cytoplasm)
   Genes: Propionibacterium_acidipropionici_55737.CDS.3192

448. Ribonucleotide reductase: ATP (rxn05232_c0), EC 1.17.4.2
   ATP + trdrd -> H2O + dATP + trdox  (cytoplasm)
   Genes: Open_problem

449. TRDR (rxn05289_c0), EC 1.6.4.5, 1.8.1.9
   NADPH + H+ + trdox <-> NADP + trdrd  (cytoplasm)
   Genes: Propionibacterium_acidipropionici_55737.CDS.2565 or Propionibacterium_acidipropionici_55737.CDS.2054

450. hydrogen peroxide reductase (thioredoxin) (rxn09296_c0), EC 1.11.1.-
   H2O2 + trdrd -> 2 H2O + trdox  (cytoplasm)
   Genes: Propionibacterium_acidipropionici_55737.CDS.2058 or Propionibacterium_acidipropionici_55737.CDS.2566 or Propionibacterium_acidipropionici_55737.CDS.3083

451. peptide-methionine:thioredoxin-disulfide S-oxidoreductase (rxn07438_c0), EC 1.8.4.12
   H2O + trdox + Peptide-L-methionine <-> trdrd + Peptide-L-methionine (R)-S-oxide  (cytoplasm)
   Genes: Propionibacterium_acidipropionici_55737.CDS.623

452. adenosine 3',5'-bisphosphate,sulfite:oxidized-thioredoxin oxidoreductase (rxn05239_c0), EC 1.8.4.8
   3-phosphoadenylylsulfate + trdrd -> Adenosine 3-5-bisphosphate + Sulfite + trdox  (cytoplasm)
   Genes: Propionibacterium_acidipropionici_55737.CDS.2271

453. Hydrogen-sulfide:ferredoxin oxidoreductase (rxn05902_c0), EC 1.8.7.1
   7 H+ + Sulfite + 3 Reducedferredoxin -> 3 H2O + H2S + 3 Oxidizedferredoxin  (cytoplasm)
   Genes: Propionibacterium_acidipropionici_55737.CDS.1396

454. O3-Acetyl-L-serine acetate-lyase (adding hydrogen sulfide) (rxn00649_c0), EC 2.5.1.47, 2.5.1.65
   H2S + O-Acetyl-L-serine -> Acetate + H+ + L-Cysteine  (cytoplasm)
   Genes: Propionibacterium_acidipropionici_55737.CDS.2458 or Propionibacterium_acidipropionici_55737.CDS.792

455. Cystathionine Gamma-synthase (rxnnew14_c0)
   L-Cysteine + O-Phospho-L-homoserine <-> Phosphate + H+ + Cystathionine  (cytoplasm)
   Genes: Propionibacterium_acidipropionici_55737.CDS.2927

456. Cystathionine L-homocysteine-lyase (deaminating) (rxn00950_c0), EC 4.4.1.8
   H2O + Cystathionine -> NH3 + Pyruvate + Homocysteine  (cytoplasm)
   Genes: Propionibacterium_acidipropionici_55737.CDS.2927

457. 5-Methyltetrahydrofolate:L-homocysteine S-methyltransferase (rxn00693_c0), EC 2.1.1.13
   Homocysteine + 5-Methyltetrahydrofolate <-> L-Methionine + Tetrahydrofolate  (cytoplasm)
   Genes: Propionibacterium_acidipropionici_55737.CDS.503

458. L-Methionine methanethiol-lyase (deaminating) (rxn00456_c0), EC 4.4.1.11
   H2O + L-Methionine -> NH3 + 2-Oxobutyrate + MTTL  (cytoplasm)
   Genes: Propionibacterium_acidipropionici_55737.CDS.2090

459. 2-oxobutanoate:ferredoxin 2-oxidoreductase (CoA-propionylating) (rxn05940_c0), EC 1.2.7.1, 1.2.7.2
   CoA + 2-Oxobutyrate + Oxidizedferredoxin <-> CO2 + H+ + Propionyl-CoA + Reducedferredoxin  (cytoplasm)
   Genes: Propionibacterium_acidipropionici_55737.CDS.2597

460. 2-Methyl-3-oxopropanoate:NAD+ oxidoreductase (CoA-propanoylating) (rxn00671_c0), EC 1.2.1.27
   NAD + CoA + 3-Oxo-2-methylpropanoate <-> NADH + CO2 + Propionyl-CoA  (cytoplasm)
   Genes: Propionibacterium_acidipropionici_55737.CDS.2228 or Propionibacterium_acidipropionici_55737.CDS.2119

461. methylmalonate-semialdehyde dehydrogenase (propanol) (rxn09944_c0), EC 1.2.1.-, 1.2.1.87
   NAD + CoA + Propanal <-> NADH + H+ + Propionyl-CoA  (cytoplasm)
   Genes: Propionibacterium_acidipropionici_55737.CDS.1139

462. Propanoyl-CoA:carbon-dioxide ligase (ADP-forming) (rxn01355_c0), EC 6.4.1.3
   ATP + Propionyl-CoA + H2CO3 -> ADP + Phosphate + H+ + D-methylmalonyl-CoA  (cytoplasm)
   Genes: Propionibacterium_acidipropionici_55737.CDS.1099 and (Propionibacterium_acidipropionici_55737.CDS.1098 or Propionibacterium_acidipropionici_55737.CDS.1108)

463. (R)-2-Methyl-3-oxopropanoyl-CoA 2-epimerase (rxn01996_c0), EC 5.1.99.1
   L-methylmalonyl-CoA <-> D-methylmalonyl-CoA  (cytoplasm)
   Genes: Propionibacterium_acidipropionici_55737.CDS.395

464. (S)-2-Methyl-3-oxopropanoyl-CoA carboxy-lyase (rxn00672_c0), EC 4.1.1.41, 4.1.1.94, 7.2.4.3
   H+ + D-methylmalonyl-CoA + 2 Na+ -> CO2 + Propionyl-CoA + 2 Na+  (cytoplasm)
   Genes: Propionibacterium_acidipropionici_55737.CDS.2320 and Propionibacterium_acidipropionici_55737.CDS.2321 and Propionibacterium_acidipropionici_55737.CDS.2322 and Propionibacterium_acidipropionici_55737.CDS.2323

465. Propanoate:CoA ligase (ADP-forming) (rxn00669_c0), EC 6.2.1.13
   ATP + CoA + Propionate <-> ADP + Phosphate + Propionyl-CoA  (cytoplasm)
   Genes: Propionibacterium_acidipropionici_55737.CDS.2318

466. Hypothetical reaction:menaquinone (rxnHYPOTHETICAL2_c0)
   2 NAD + Reducedferredoxin + Menaquinol 8 -> 2 NADH + Oxidizedferredoxin + Menaquinone 8  (cytoplasm)
   Genes: Propionibacterium_acidipropionici_55737.CDS.2598 and Propionibacterium_acidipropionici_55737.CDS.2596 Closed in the default model.

467. Ferredoxin:NADP+ oxidoreductase (rxn05937_c0), EC 1.18.1.2
   NADP + H+ + Reducedferredoxin <-> NADPH + Oxidizedferredoxin  (cytoplasm)
   Genes: Propionibacterium_acidipropionici_55737.CDS.1638 or Propionibacterium_acidipropionici_55737.CDS.1830 or Propionibacterium_acidipropionici_55737.CDS.1920

468. dihydroorotic acid (menaquinone-8) (rxn08336_c0), EC 1.3.3.1
   S-Dihydroorotate + Menaquinone 8 -> Orotate + Menaquinol 8  (cytoplasm)
   Genes: Propionibacterium_acidipropionici_55737.CDS.756 and Propionibacterium_acidipropionici_55737.CDS.755

469. Orotidine-5'-phosphate:pyrophosphate phosphoribosyltransferase (rxn01362_c0), EC 2.4.2.10
   PRPP + Orotate -> PPi + Orotidylic acid  (cytoplasm)
   Genes: Propionibacterium_acidipropionici_55737.CDS.754

470. Orotidine-5'-phosphate carboxy-lyase (rxn00710_c0), EC 4.1.1.23
   H+ + Orotidylic acid -> CO2 + UMP  (cytoplasm)
   Genes: Propionibacterium_acidipropionici_55737.CDS.753

471. cytochrome oxidase bd (menaquinol-8: 2 protons) (rxn10806_c0)
   0.5 O2 + 2 H+ + Menaquinol 8 -> H2O + 2 H+ + Menaquinone 8  (cytoplasm)
   Genes: Propionibacterium_acidipropionici_55737.CDS.2610 and Propionibacterium_acidipropionici_55737.CDS.2611

472. NADH dehydrogenase (menaquinone-8 & 0 protons) (rxn08971_c0), EC 1.6.5.3
   NADH + H+ + Menaquinone 8 -> NAD + Menaquinol 8  (cytoplasm)
   Genes: Propionibacterium_acidipropionici_55737.CDS.2465 or Propionibacterium_acidipropionici_55737.CDS.2554

473. Nitrate reductase (Menaquinol-8) (rxn10121_c0)
   2 H+ + Nitrate + Menaquinol 8 -> H2O + 2 H+ + Nitrite + Menaquinone 8  (cytoplasm)
   Genes: Propionibacterium_acidipropionici_55737.CDS.2386 and Propionibacterium_acidipropionici_55737.CDS.2387 and Propionibacterium_acidipropionici_55737.CDS.2390 and Propionibacterium_acidipropionici_55737.CDS.2388 and Propionibacterium_acidipropionici_55737.CDS.2389

474. nitrite transport in via proton symport (rxn05625_c0)
   H+ (S_cpd00067_ext) + Nitrite (S_cpd00075_ext) <-> H+ (S_cpd00067_c0) + Nitrite (S_cpd00075_c0)  (cytoplasm)
   Genes: Propionibacterium_acidipropionici_55737.CDS.2384

475. Reduced azurin:oxygen oxidoreductase (rxn05890_c0), EC 1.7.2.1
   H2O + NO + Oxidized azurin <-> 2 H+ + Nitrite + Reduced azurin  (cytoplasm)
   Genes: Propionibacterium_acidipropionici_55737.CDS.2337

476. ammonium-hydroxide:NADP+ oxidoreductase (rxn00568_c0), EC 1.6.6.-, 1.7.1.15, 1.7.1.4
   3 NADH + 5 H+ + Nitrite -> 2 H2O + 3 NAD + NH3  (cytoplasm)

477. ammonium-hydroxide:NAD(P)+ oxidoreductase (rxn00569_c0), EC 1.7.1.4
   3 NADPH + 5 H+ + Nitrite -> 2 H2O + 3 NADP + NH3  (cytoplasm)
   Genes: Propionibacterium_acidipropionici_55737.CDS.1978 and Propionibacterium_acidipropionici_55737.CDS.1979

478. Ammonia:ferredoxin oxidoreductase (rxn05893_c0), EC 1.7.7.1
   8 H+ + Nitrite + 6 Reducedferredoxin -> 2 H2O + NH3 + 6 Oxidizedferredoxin  (cytoplasm)
   Genes: Propionibacterium_acidipropionici_55737.CDS.1396

479. NADPH Quinone Reductase (Menaquinone-8) (rxn08978_c0), EC 1.6.99.6
   NADPH + H+ + Menaquinone 8 -> NADP + Menaquinol 8  (cytoplasm)
   Genes: Propionibacterium_acidipropionici_55737.CDS.2554 or Propionibacterium_acidipropionici_55737.CDS.1765

480. Nitrous-oxide:(acceptor) oxidoreductase (NO-forming) (rxnnew100_c0)
   H+ + 2 NO + Menaquinol 8 <-> H2O + Nitrous oxide + Menaquinone 8  (cytoplasm)
   Genes: Propionibacterium_acidipropionici_55737.CDS.1842 or Propionibacterium_acidipropionici_55737.CDS.1387

481. NADH dehydrogenase (menaquinone-8 & 2 protons) (rxn10123_c0), EC 1.6.5.3
   NADH + 3 H+ + Menaquinone 8 -> NAD + 2 H+ + Menaquinol 8  (cytoplasm)

482. L-Lactate dehydrogenase (menaquinone) (rxn08793_c0), EC 1.1.2.3
   L-Lactate + Menaquinone 8 -> Pyruvate + Menaquinol 8  (cytoplasm)
   Genes: Propionibacterium_acidipropionici_55737.CDS.2605 and Propionibacterium_acidipropionici_55737.CDS.2606 and Propionibacterium_acidipropionici_55737.CDS.2604

483. 1-hydroxy-2-methyl-2-(E)-butenyl 4-diphosphate reductase (dmpp) (rxnnew95_c0)
   2 H+ + 1-Hydroxy-2-methyl-2-butenyl 4-diphosphate + Reducedferredoxin -> H2O + DMAPP + Oxidizedferredoxin  (cytoplasm)
   Genes: Propionibacterium_acidipropionici_55737.CDS.TIM1

484. Isopentenyl-diphosphate delta3-delta2-isomerase (rxn00830_c0), EC 5.3.3.2
   Isopentenyldiphosphate <-> DMAPP  (cytoplasm)
   Genes: Propionibacterium_acidipropionici_55737.CDS.1893 or Propionibacterium_acidipropionici_55737.CDS.3113 or Propionibacterium_acidipropionici_55737.CDS.3148 or Propionibacterium_acidipropionici_55737.CDS.1348

485. Dimethylallyl-diphosphate:isopentenyl-diphosphate (rxn01213_c0), EC 2.5.1.1
   Isopentenyldiphosphate + DMAPP -> PPi + Geranyldiphosphate  (cytoplasm)
   Genes: Propionibacterium_acidipropionici_55737.CDS.3391

486. Geranyl-diphosphate:isopentenyl-diphosphate geranyltrans-transferase (rxn01466_c0), EC 2.5.1.10
   Isopentenyldiphosphate + Geranyldiphosphate -> PPi + Farnesyldiphosphate  (cytoplasm)
   Genes: Propionibacterium_acidipropionici_55737.CDS.1304 or Propionibacterium_acidipropionici_55737.CDS.3391

487. trans,trans-Farnesyl-diphosphate:isopentenyl-diphosphate (rxn01486_c0), EC 2.5.1.29
   Isopentenyldiphosphate + Farnesyldiphosphate -> PPi + Geranylgeranyl diphosphate  (cytoplasm)
   Genes: Propionibacterium_acidipropionici_55737.CDS.1304 or Propionibacterium_acidipropionici_55737.CDS.3391

488. GGTT (rxn05287_c0), EC 2.5.1.81
   Isopentenyldiphosphate + Geranylgeranyl diphosphate -> PPi + pendp  (cytoplasm)
   Genes: Propionibacterium_acidipropionici_55737.CDS.1304

489. PPTT (rxn03892_c0), EC 2.5.1.-, 2.5.1.33
   Isopentenyldiphosphate + pendp -> PPi + all-trans-Hexaprenyl diphosphate  (cytoplasm)
   Genes: Propionibacterium_acidipropionici_55737.CDS.1304

490. trans-hexaprenyltranstransferase (rxn03891_c0), EC 2.5.1.-, 2.5.1.30
   Isopentenyldiphosphate + all-trans-Hexaprenyl diphosphate -> PPi + all-trans-Heptaprenyl diphosphate  (cytoplasm)
   Genes: Propionibacterium_acidipropionici_55737.CDS.1304

491. rxn12008 (rxn12008_c0), EC 2.5.1.-
   Isopentenyldiphosphate + all-trans-Heptaprenyl diphosphate -> PPi + Farnesylfarnesylgeraniol  (cytoplasm)
   Genes: Propionibacterium_acidipropionici_55737.CDS.1304

492. (E)-octaprenyl-diphosphate:isopentenyl-diphosphate (rxn05028_c0), EC 2.5.1.-, 2.5.1.84, 2.5.1.85
   Isopentenyldiphosphate + Farnesylfarnesylgeraniol -> PPi + Solanesyl diphosphate  (cytoplasm)
   Genes: Propionibacterium_acidipropionici_55737.CDS.1304

493. 1,4-dihydroxy-2-naphthoate octaprenyltransferase (rxn10093_c0)
   1-4-Dihydroxy-2-naphthoate + Farnesylfarnesylgeraniol -> CO2 + PPi + H+ + 2-Demethylmenaquinone 8  (cytoplasm)
   Genes: Propionibacterium_acidipropionici_55737.CDS.1330

494. Geranylgeranyl-diphosphate:geranylgeranyl-diphosphate (rxn01489_c0), EC 2.5.1.32, 2.5.1.99
   2 Geranylgeranyl diphosphate -> PPi + Prephytoene diphosphate  (cytoplasm)
   Genes: Propionibacterium_acidipropionici_55737.CDS.3117 or Propionibacterium_acidipropionici_55737.CDS.2080

495. prephytoene diphosphate:geranylgeranyl-diphosphate (rxn05031_c0), EC 2.5.1.32
   Prephytoene diphosphate -> PPi + Phytoene  (cytoplasm)
   Genes: Propionibacterium_acidipropionici_55737.CDS.3117 or Propionibacterium_acidipropionici_55737.CDS.2080

496. prephytoene diphosphate:geranylgeranyl-diphosphate (rxn02945_c0), EC 2.5.1.32
   Prephytoene diphosphate -> PPi + 15-cis-Phytoene  (cytoplasm)
   Genes: Propionibacterium_acidipropionici_55737.CDS.3117 or Propionibacterium_acidipropionici_55737.CDS.2080

497. Heme O synthase (rxn08707_c0), EC 2.5.1.-
   H2O + Heme + Farnesyldiphosphate -> PPi + hemeO  (cytoplasm)
   Genes: Propionibacterium_acidipropionici_55737.CDS.986

498. (2E,6Z)-farnesyl diphosphate synthase (EC 2.5.1.68) (rxnnew48_c0)
   Isopentenyldiphosphate + Geranyldiphosphate -> PPi + 2-cis,6-trans-Farnesyl diphosphate  (cytoplasm)
   Genes: Propionibacterium_acidipropionici_55737.CDS.3200

499. Menaquinone-9(4H) biosynthesis (rxnnew71_c0)
   2 NADPH + S-Adenosyl-L-methionine + 7 Isopentenyldiphosphate + Geranyldiphosphate + 1-4-Dihydroxy-2-naphthoate -> 2 NADP + CO2 + 8 PPi + S-Adenosyl-homocysteine + Menaquinol-9(4H)  (cytoplasm)
   Genes: Propionibacterium_acidipropionici_55737.CDS.1330 and Propionibacterium_acidipropionici_55737.CDS.1304

500. S-Adenosyl-L-methionine:uroporphyrin-III C-methyltransferase (rxn02287_c0), EC 2.1.1.107
   2 S-Adenosyl-L-methionine + UroporphyrinogenIII <-> 2 S-Adenosyl-homocysteine + 2 H+ + Precorrin 2  (cytoplasm)
   Genes: Propionibacterium_acidipropionici_55737.CDS.2976 or Propionibacterium_acidipropionici_55737.CDS.1471 or Propionibacterium_acidipropionici_55737.CDS.2966

501. S-adenosyl-L-methionine:cobalt-factor-II C20-methyltransferase (rxn04046_c0), EC 2.1.1.151
   S-Adenosyl-L-methionine + Cobalt-precorrin 2 <-> S-Adenosyl-homocysteine + H+ + Cobalt-precorrin 3  (cytoplasm)
   Genes: Propionibacterium_acidipropionici_55737.CDS.2963

502. precorrin-3B C17-methyltransferase (rxn04047_c0), EC 2.1.1.131
   S-Adenosyl-L-methionine + Cobalt-precorrin 3 <-> S-Adenosyl-homocysteine + H+ + Cobalt-precorrin 4  (cytoplasm)
   Genes: Propionibacterium_acidipropionici_55737.CDS.2965

503. cobalt-precorrin-4 methyltransferase (rxn04048_c0), EC 2.1.1.133
   S-Adenosyl-L-methionine + Cobalt-precorrin 4 <-> S-Adenosyl-homocysteine + Cobalt-precorrin 5  (cytoplasm)
   Genes: Propionibacterium_acidipropionici_55737.CDS.2964

504. rxn07587 (rxn07587_c0), EC 2.1.1.195
   S-Adenosyl-L-methionine + Cobalt-precorrin 5B <-> S-Adenosyl-homocysteine + H+ + Cobalt-precorrin 6  (cytoplasm)
   Genes: Propionibacterium_acidipropionici_55737.CDS.3437

505. rxn07588 (rxn07588_c0), EC 2.1.1.-, 2.1.1.132
   S-Adenosyl-L-methionine + Cobalt-precorrin 6B <-> S-Adenosyl-homocysteine + H+ + Cobalt-precorrin 7  (cytoplasm)
   Genes: Propionibacterium_acidipropionici_55737.CDS.2965

506. rxn07589 (rxn07589_c0), EC 2.1.1.196
   S-Adenosyl-L-methionine + Cobalt-precorrin 7 <-> CO2 + S-Adenosyl-homocysteine + Cobalt-precorrin 8  (cytoplasm)
   Genes: Propionibacterium_acidipropionici_55737.CDS.2973

507. precorrin-8X methylmutase (rxn04052_c0), EC 5.4.1.2, 5.4.99.60
   Cobalt-precorrin 8 <-> Cobyrinate  (cytoplasm)
   Genes: Propionibacterium_acidipropionici_55737.CDS.2968

508. Cob(II)yrinate a,c-diamide synthase (glutamine-hydrolysing) (rxn10483_c0)
   H2O + 2 ATP + 2 L-Glutamine + Cobyrinate -> 2 ADP + PPi + 2 L-Glutamate + Cob(II)yrinate diamide  (cytoplasm)
   Genes: Propionibacterium_acidipropionici_55737.CDS.2962

509. precorrin-6A reductase (rxn04050_c0), EC 1.3.1.54
   NADPH + H+ + Cobalt-precorrin 6 <-> NADP + Cobalt-precorrin 6B  (cytoplasm)
   Genes: Propionibacterium_acidipropionici_55737.CDS.2977

510. rxn07586 (rxn07586_c0), EC 3.7.1.12
   H2O + Cobalt-precorrin 5 <-> H+ + Acetaldehyde + Cobalt-precorrin 5B  (cytoplasm)
   Genes: Propionibacterium_acidipropionici_55737.CDS.2965

511. 2-Deoxy-D-ribose-5-phosphate acetaldehyde-lyase (rxn00784_c0), EC 4.1.2.4
   deoxyribose-5-phosphate <-> Acetaldehyde + Glyceraldehyde3-phosphate  (cytoplasm)
   Genes: Propionibacterium_acidipropionici_55737.CDS.1713 or Propionibacterium_acidipropionici_55737.CDS.2799

512. Ethanol:NAD+ oxidoreductase (rxn00543_c0), EC 1.1.1.1, 1.1.1.71
   NAD + Ethanol <-> NADH + H+ + Acetaldehyde  (cytoplasm)
   Genes: Propionibacterium_acidipropionici_55737.CDS.2808 or Propionibacterium_acidipropionici_55737.CDS.2618 or Propionibacterium_acidipropionici_55737.CDS.615 or Propionibacterium_acidipropionici_55737.CDS.2414 or Propionibacterium_acidipropionici_55737.CDS.2100 or Propionibacterium_acidipropionici_55737.CDS.2774

513. (1S,2R)-1-C-(indol-3-yl)glycerol 3-phosphate (rxn01682_c0), EC 4.1.2.8, 4.2.1.20
   Indoleglycerol phosphate <-> Glyceraldehyde3-phosphate + indol  (cytoplasm)
   Genes: Propionibacterium_acidipropionici_55737.CDS.433 and Propionibacterium_acidipropionici_55737.CDS.432

514. D-Glyceraldehyde-3-phosphate:NAD+ oxidoreductase(phosphorylating) (rxn00781_c0), EC 1.2.1.12, 1.2.1.59
   NAD + Phosphate + Glyceraldehyde3-phosphate <-> NADH + 1,3-Bisphospho-D-glycerate  (cytoplasm)
   Genes: Propionibacterium_acidipropionici_55737.CDS.3456 or Propionibacterium_acidipropionici_55737.CDS.3141

515. 3-Phospho-D-glyceroyl phosphate phosphohydrolase (rxn01103_c0), EC 3.6.1.7
   H2O + 1,3-Bisphospho-D-glycerate -> Phosphate + 2 H+ + 3-Phosphoglycerate  (cytoplasm)
   Genes: Propionibacterium_acidipropionici_55737.CDS.2317

516. 2-Phospho-D-glycerate 2,3-phosphomutase (rxn01106_c0), EC 5.4.2.1, 5.4.2.11, 5.4.2.12
   2-Phospho-D-glycerate <-> 3-Phosphoglycerate  (cytoplasm)
   Genes: Propionibacterium_acidipropionici_55737.CDS.2898 or Propionibacterium_acidipropionici_55737.CDS.2955

517. ATP:3-phospho-D-glycerate 1-phosphotransferase (rxn01100_c0), EC 2.7.2.3
   ATP + H+ + 3-Phosphoglycerate <-> ADP + 1,3-Bisphospho-D-glycerate  (cytoplasm)
   Genes: Propionibacterium_acidipropionici_55737.CDS.3457

518. 3-Phospho-D-glycerate:NAD+ 2-oxidoreductase (rxn01101_c0), EC 1.1.1.95
   NAD + 3-Phosphoglycerate <-> NADH + H+ + 3-Phosphonooxypyruvate  (cytoplasm)
   Genes: Propionibacterium_acidipropionici_55737.CDS.2067 or Propionibacterium_acidipropionici_55737.CDS.1930 or Propionibacterium_acidipropionici_55737.CDS.2302 or Propionibacterium_acidipropionici_55737.CDS.1874 or Propionibacterium_acidipropionici_55737.CDS.1693 or Propionibacterium_acidipropionici_55737.CDS.332 or Propionibacterium_acidipropionici_55737.CDS.1811

519. D-Glyceraldehyde-3-phosphate ketol-isomerase (rxn00747_c0), EC 5.3.1.1
   Glyceraldehyde3-phosphate <-> Glycerone-phosphate  (cytoplasm)
   Genes: Propionibacterium_acidipropionici_55737.CDS.2116 or Propionibacterium_acidipropionici_55737.CDS.2911 or Propionibacterium_acidipropionici_55737.CDS.3458

520. 5-Dehydro-2-deoxy-D-glyconate-6-phosphate (rxn01176_c0), EC 4.1.2.29
   DKHP <-> Glycerone-phosphate + 3-Oxopropanoate  (cytoplasm)
   Genes: Propionibacterium_acidipropionici_55737.CDS.3086

521. L-Fuculose-1-phosphate lactaldehyde-lyase (rxn01620_c0), EC 4.1.2.17
   L-Fuculose1-phosphate <-> Glycerone-phosphate + L-Lactaldehyde  (cytoplasm)
   Genes: Propionibacterium_acidipropionici_55737.CDS.2186

522. L-Rhamnulose-1-phosphate lactaldehyde-lyase (rxn01621_c0), EC 4.1.2.19
   L-Rhamnulose 1-phosphate <-> Glycerone-phosphate + L-Lactaldehyde  (cytoplasm)
   Genes: Propionibacterium_acidipropionici_55737.CDS.2751

523. D-Tagatose 1,6-bisphosphate triosephosphate lyase (rxn00787_c0), EC 4.1.2.40
   D-Tagatose 1,6-biphosphate <-> Glycerone-phosphate + Glyceraldehyde3-phosphate  (cytoplasm)
   Genes: Propionibacterium_acidipropionici_55737.CDS.2536

524. (S)-Lactaldehyde:NADP+ oxidoreductase (rxn01618_c0), EC 1.1.1.283, 1.2.1.49
   NADP + L-Lactaldehyde <-> NADPH + H+ + 2-Oxopropanal  (cytoplasm)
   Genes: Propionibacterium_acidipropionici_55737.CDS.1031

525. L-Serine hydro-lyase (adding indoleglycerol-phosphate) (rxn00474_c0), EC 4.2.1.122, 4.2.1.20
   L-Serine + indol -> H2O + L-Tryptophan  (cytoplasm)
   Genes: Propionibacterium_acidipropionici_55737.CDS.433 and Propionibacterium_acidipropionici_55737.CDS.432

526. Indole transport via proton symport, reversible (rxn10176_c0)
   H+ (S_cpd00067_ext) + indol (S_cpd00359_ext) <-> H+ (S_cpd00067_c0) + indol (S_cpd00359_c0)  (cytoplasm)
   Genes: Transporters_added_without_gene_assignment

527. S-Adenosyl-L-methionine:uroporphyrin-III C-methyltransferase (rxn02774_c0), EC 1.3.1.76
   NAD + Precorrin 2 <-> NADH + H+ + Sirohydrochlorin  (cytoplasm)
   Genes: Propionibacterium_acidipropionici_55737.CDS.2976 or Propionibacterium_acidipropionici_55737.CDS.1471 or Propionibacterium_acidipropionici_55737.CDS.2966

528. S-Adenosyl-L-methionine:uroporphyrin-III C-methyltransferase (rxn02056_c0), EC 4.99.1.4
   2 H+ + Siroheme <-> Sirohydrochlorin + Fe2+  (cytoplasm)
   Genes: Propionibacterium_acidipropionici_55737.CDS.621

529. sirohydrochlorin cobalt-lyase (rxn04045_c0), EC 4.99.1.3
   2 H+ + Co2+ + Sirohydrochlorin <-> Cobalt-precorrin 2  (cytoplasm)
   Genes: Propionibacterium_acidipropionici_55737.CDS.2966

530. Fe(II):oxygen oxidoreductase (rxn00056_c0), EC 1.16.3.1
   O2 + 4 H+ + 4 Fe2+ -> 2 H2O + 4 fe3  (cytoplasm)
   Genes: Propionibacterium_acidipropionici_55737.CDS.1639 or Propionibacterium_acidipropionici_55737.CDS.2344

531. NADH:Fe2+ oxidoreductase (rxn00068_c0), EC 1.16.1.7
   NAD + H+ + 2 Fe2+ <-> NADH + 2 fe3  (cytoplasm)
   Genes: Open_problem

532. Protoporphyrin ferro-lyase (rxn00224_c0), EC 4.99.1.1
   Protoporphyrin + Fe2+ <-> Heme + 2 H+  (cytoplasm)
   Genes: Propionibacterium_acidipropionici_55737.CDS.1484 or Propionibacterium_acidipropionici_55737.CDS.2078

533. 2Fe2S iron sulfur cluster synthesis (rxnnew69_c0)
   H2O + ATP + 2 L-Cysteine + FADH2 + 2 Fe2+ -> ADP + Phosphate + FAD + 2 L-Alanine + 3 H+ + 2Fe2S  (cytoplasm)
   Genes: Propionibacterium_acidipropionici_55737.CDS.975 and Propionibacterium_acidipropionici_55737.CDS.972 and Propionibacterium_acidipropionici_55737.CDS.974 and Propionibacterium_acidipropionici_55737.CDS.971

534. 4Fe4S iron sulfur cluster synthesis (rxnnew70_c0)
   2 H2O + 2 ATP + 4 L-Cysteine + 3 FADH2 + 4 Fe2+ -> 2 ADP + 2 Phosphate + 3 FAD + 4 L-Alanine + 8 H+ + 4Fe4S  (cytoplasm)
   Genes: Propionibacterium_acidipropionici_55737.CDS.975 and Propionibacterium_acidipropionici_55737.CDS.972 and Propionibacterium_acidipropionici_55737.CDS.974 and Propionibacterium_acidipropionici_55737.CDS.971

535. isopentenyl-diphosphate:NAD(P)+ oxidoreductase (rxnnew96_c0)
   2 H+ + 1-Hydroxy-2-methyl-2-butenyl 4-diphosphate + Reducedferredoxin -> H2O + Isopentenyldiphosphate + Oxidizedferredoxin  (cytoplasm)
   Genes: Propionibacterium_acidipropionici_55737.CDS.TIM1

536. 2-Oxobutanoate dehydrogenase, cytosolic (rxn12777_c0), EC 1.2.1.M8
   NAD + CoA + 2-Oxobutyrate -> NADH + CO2 + Propionyl-CoA  (cytoplasm)
   Genes: Propionibacterium_acidipropionici_55737.CDS.764 and Propionibacterium_acidipropionici_55737.CDS.3352 and (Propionibacterium_acidipropionici_55737.CDS.1110 or Propionibacterium_acidipropionici_55737.CDS.577)

537. (S)-2-Aceto-2-hydroxybutanoate pyruvate-lyase (carboxylating) (rxn03194_c0), EC 2.2.1.6
   2-Oxobutyrate + 2-Hydroxyethyl-ThPP <-> TPP + 2-Aceto-2-hydroxybutanoate  (cytoplasm)
   Genes: Propionibacterium_acidipropionici_55737.CDS.257 and Propionibacterium_acidipropionici_55737.CDS.259

538. rxn07430 (rxn07430_c0), EC 1.2.4.4
   TPP + H+ + 3-Methyl-2-oxobutanoate -> CO2 + 2-Methyl-1-hydroxypropyl-TPP  (cytoplasm)
   Genes: Propionibacterium_acidipropionici_55737.CDS.1788

539. rxn07431 (rxn07431_c0), EC 1.2.4.4
   (1) cpd00213[c0] + (1) cpd00339[c0] <-> (1) cpd00067[c0] + (1) cpd01454[c0] + (1) cpd00567[c0] + 2-Methyl-1-hydroxypropyl-TPP <-> TPP + S-(2-Methylpropionyl)-dihydrolipoamide  (cytoplasm)
   Genes: Propionibacterium_acidipropionici_55737.CDS.1789

540. rxn07434 (rxn07434_c0), EC 1.2.4.4
   TPP + H+ + 3MOP -> CO2 + 2-Methyl-1-hydroxybutyl-TPP  (cytoplasm)
   Genes: Propionibacterium_acidipropionici_55737.CDS.1788 and Propionibacterium_acidipropionici_55737.CDS.1789

541. rxn07435 (rxn07435_c0), EC 1.2.4.4
   (1) cpd00213[c0] + (1) cpd00339[c0] <-> (1) cpd00067[c0] + (1) cpd01454[c0] + (1) cpd00567[c0] + 2-Methyl-1-hydroxybutyl-TPP <-> TPP + S-(2-Methylbutanoyl)-dihydrolipoamide-E  (cytoplasm)
   Genes: Propionibacterium_acidipropionici_55737.CDS.1788 and Propionibacterium_acidipropionici_55737.CDS.1789

542. rxn07432 (rxn07432_c0), EC 1.2.4.4
   TPP + H+ + 4MOP -> CO2 + 3-Methyl-1-hydroxybutyl-TPP  (cytoplasm)
   Genes: Propionibacterium_acidipropionici_55737.CDS.1788 and Propionibacterium_acidipropionici_55737.CDS.1789

543. rxn07433 (rxn07433_c0), EC 1.2.4.4
   (1) cpd00213[c0] + (1) cpd00339[c0] <-> (1) cpd00067[c0] + (1) cpd01454[c0] + (1) cpd00567[c0] + 3-Methyl-1-hydroxybutyl-TPP <-> TPP + S-(3-Methylbutanoyl)-dihydrolipoamide-E  (cytoplasm)
   Genes: Propionibacterium_acidipropionici_55737.CDS.1788 and Propionibacterium_acidipropionici_55737.CDS.1789

544. Thiamin diphosphate phosphohydrolase (rxn00436_c0), EC 3.6.1.15
   H2O + TPP -> Phosphate + H+ + Thiamine phosphate  (cytoplasm)
   Genes: Propionibacterium_acidipropionici_55737.CDS.1065

545. 3-methylbutanoyl-CoA:enzyme N6-(dihydrolipoyl)lysine (rxn06586_c0), EC 2.3.1.168
   Dihydrolipoamide + Isovaleryl-CoA <-> CoA + S-(3-Methylbutanoyl)-dihydrolipoamide-E  (cytoplasm)
   Genes: Propionibacterium_acidipropionici_55737.CDS.3352

546. (S)-2-methylbutanoyl-CoA:enzyme N6-(dihydrolipoyl)lysine (rxn06335_c0), EC 2.3.1.168
   Dihydrolipoamide + 2-Methylbutyryl-CoA <-> CoA + S-(2-Methylbutanoyl)-dihydrolipoamide-E  (cytoplasm)
   Genes: Propionibacterium_acidipropionici_55737.CDS.3352

547. 2-methylpropanoyl-CoA:enzyme N6-(dihydrolipoyl)lysine (rxn01925_c0), EC 2.3.1.168
   Dihydrolipoamide + Isobutyryl-CoA <-> CoA + S-(2-Methylpropionyl)-dihydrolipoamide  (cytoplasm)
   Genes: Propionibacterium_acidipropionici_55737.CDS.1789

548. (S)-2-Aceto-2-hydroxybutanoate:NADP+ oxidoreductase (isomerizing) (rxn03436_c0), EC 1.1.1.86, 5.4.99.3
   2-Aceto-2-hydroxybutanoate <-> (R)-3-Hydroxy-3-methyl-2-oxopentanoate  (cytoplasm)
   Genes: Propionibacterium_acidipropionici_55737.CDS.260

549. (R)-2,3-Dihydroxy-3-methylpentanoate:NADP+ oxidoreductase (rxn03435_c0), EC 1.1.1.86
   NADP + 2,3-Dihydroxy-3-methylvalerate <-> NADPH + H+ + (R)-3-Hydroxy-3-methyl-2-oxopentanoate  (cytoplasm)
   Genes: Propionibacterium_acidipropionici_55737.CDS.260

550. 2-Oxobutanoate transport via proton symport (rxn12522_c0)
   H+ (S_cpd00067_ext) + 2-Oxobutyrate (S_cpd00094_ext) <-> H+ (S_cpd00067_c0) + 2-Oxobutyrate (S_cpd00094_c0)  (cytoplasm)
   Genes: Transporters_added_without_gene_assignment

551. 2-Hydroxybutyrate:NAD+ oxidoreductase (rxn00741_c0), EC 1.1.1.27
   NAD + 2-Hydroxybutyrate <-> NADH + H+ + 2-Oxobutyrate  (cytoplasm)
   Genes: Propionibacterium_acidipropionici_55737.CDS.1811

552. Methanethiol Transport (rxn10470_c0)
   MTTL (S_cpd00324_ext) <-> MTTL (S_cpd00324_c0)  (cytoplasm)
   Genes: Transporters_added_without_gene_assignment

553. ATP:L-methione S-adenosyltransferase (rxn00126_c0), EC 2.5.1.6
   H2O + ATP + L-Methionine -> Phosphate + PPi + S-Adenosyl-L-methionine  (cytoplasm)
   Genes: Propionibacterium_acidipropionici_55737.CDS.491

554. Biotin synthase (rxn08180_c0), EC 2.8.1.6
   S-Adenosyl-L-methionine + S + Dethiobiotin -> L-Methionine + H+ + BIOT + 5'-Deoxyadenosine  (cytoplasm)
   Genes: Propionibacterium_acidipropionici_55737.CDS.3185

555. 5-Methyltetrahydropteroyltri-L-glutamate:L-homocysteine (rxn03052_c0), EC 2.1.1.14
   Homocysteine + 5-Methyltetrahydropteroyltri-L-glutamate <-> L-Methionine + Tetrahydropteroyltri-L-glutamate  (cytoplasm)
   Genes: Propionibacterium_acidipropionici_55737.CDS.503

556. Homocysteine Methyltransferase (rxn08703_c0), EC 2.1.1.10
   Homocysteine + S-Methyl-L-methionine <-> 2 L-Methionine + H+  (cytoplasm)
   Genes: Propionibacterium_acidipropionici_55737.CDS.1596

557. coproporphyrinogen-III:S-adenosyl-L-methionine (rxn04704_c0), EC 1.3.98.3, 1.3.99.22
   2 S-Adenosyl-L-methionine + CoproporphyrinogenIII <-> 2 CO2 + 2 L-Methionine + ProtoporphyrinogenIX + 2 5'-Deoxyadenosine  (cytoplasm)
   Genes: Propionibacterium_acidipropionici_55737.CDS.186

558. Protoporphyrinogen-IX:oxygen oxidoreductase (rxn02304_c0), EC 1.3.3.4
   3 O2 + 2 ProtoporphyrinogenIX -> 6 H2O + 2 Protoporphyrin  (cytoplasm)
   Genes: Propionibacterium_acidipropionici_55737.CDS.1790 or Propionibacterium_acidipropionici_55737.CDS.1487